Tyrosine metabolism in Gardnerella vaginalis
Subsystem of 2702.185 (emmamglass/Gardnerella_Pangenome), a genome-scale metabolic model of Gardnerella vaginalis. It holds 5 reactions and 5 genes.
The model file names no subsystems; reactions are grouped by the subsystem or pathway that their identifiers have in BiGG, VMH, KEGG or MetaCyc, so a group may be only a fragment of its pathway.
The model names genes by KEGG entries, such as aad:TC41_0457. These are probably homologs, not this organism's own genes.

1. 5-Oxopent-3-ene-1,2,5-tricarboxylate carboxy-lyase (rxn03041_c), EC 4.1.1.68
   5-Carboxy-2-oxohept-3-enedioate + H+ => 2-Hydroxyhepta-2,4-dienedioate + CO2  (cytosol)
   Genes: aad:TC41_0457

2. rxn02885 (rxn02885_c), EC 5.3.2.M1, 5.3.3.-
   2-Oxohept-3-enedioate <=> 2-Hydroxyhepta-2,4-dienedioate  (cytosol)
   Genes: aad:TC41_0457

3. 3-(4-Hydroxyphenyl)pyruvate keto-enol-isomerase (rxn02397_c), EC 5.3.2.1
   p-hydroxyphenylpyruvate => 4-Hydroxy-enol-phenylpyruvate  (cytosol)
   Genes: tee:Tel_09965

4. 3,4-Dihydroxyphenylglycolaldehyde Reductase (rxn38318_c), EC 1.1.1.1
   3,4-Dihydroxymandelaldehyde + NADH + H+ <=> 3,4-Dihydroxyphenylethyleneglycol + NAD  (cytosol)
   Genes: gvh:HMPREF9231_0240 or gvg:HMPREF0421_20841

5. 3,4-Dihydroxy-L-Phenylalanine:Oxygen 4,5-Oxidoreductase (Recyclizing) (rxn01494_c), EC 1.13.11.-, 1.13.11.29
   L-Dopa + O2 => 4-(L-Alanin-3-yl)-2-hydroxy-cis,cis-muconate 6-semialdehyde + H+  (cytosol)
   Genes: mtv:RVBD_0781